Lactobacillus reuteri strain 103v (Tjmoutinho/Lactobacillus): Phenylalanine metabolism
Organism: Limosilactobacillus reuteri
5 reactions and 4 genes.
The model file names no subsystems; reactions are grouped by the subsystem or pathway that their identifiers have in BiGG, VMH, KEGG or MetaCyc, so a group may be only a fragment of its pathway.

reaction | equation | compartment | EC | gene rule | PMID
rxn01843_c: 2-phenylacetamide amidohydrolase | H2O + H+ + 2-Phenylacetamide <-> NH3 + PACT | cytosol | 3.5.1.4 | 1598_._344_._peg_._922 | -
rxn00171_c: acetaldehyde:NAD+ oxidoreductase (CoA-acetylating) | NAD + CoA + Acetaldehyde <-> NADH + Acetyl-CoA + H+ | cytosol | 1.2.1.10 | 1598_._344_._peg_._897 | -
rxn01895_c: 2-Hydroxy-6-oxonona-2,4-diene-1,9-dioate succinylhydrolase | H2O + 2-Hydroxy-6-oxonona-2,4-diene-1,9-dioate -> Succinate + H+ + Oxopent-4-enoate | cytosol | 3.7.1.-, 3.7.1.14 | 1598_._344_._peg_._170 | -
rxn04604_c: 2-hydroxy-6-ketononotrienedioate hydrolase | H2O + 2-Hydroxy-6-ketononatrienedioate -> H+ + Fumarate + Oxopent-4-enoate | cytosol | 3.7.1.-, 3.7.1.14 | 1598_._344_._peg_._170 | -
rxn04750_c: (S)-3-hydroxyacyl-CoA:NAD+ oxidoreductase | NAD + 4 H+ + (3S)-3-Hydroxyadipyl-CoA <-> NADH + 3-Oxoadipyl-CoA | cytosol | 1.1.1.157, 1.1.1.35 | 1598_._344_._peg_._325 or 1598_._344_._peg_._325 | -

Genes: 1598_._344_._peg_._922, 1598_._344_._peg_._897, 1598_._344_._peg_._170, 1598_._344_._peg_._325